Pathway: Biosynthesis of cofactors - Thermanaerosceptrum fracticalcis (part 2 of 2)
KEGG pathway tfr01240
Organism: Thermanaerosceptrum fracticalcis (Prokaryotes > Bacteria > Clostridia > Thermanaerosceptrum)
Derived from the reference map by orthology, which does not show that the pathway is active here.

[Siroheme biosynthesis, glutamyl-tRNA => siroheme (module M00846, partly present)]
(5) Hydroxymethylbilane => Uroporphyrinogen III. Hydroxymethylbilane <=> Uroporphyrinogen III + H2O (R03165, EC 4.2.1.75). Catalysed by uroporphyrinogen III methyltransferase / synthase: cobA.
(6) Uroporphyrinogen III => Precorrin 2. Reaction R03194 (cobA), as in step 1 of module M00924.
(7) Precorrin 2 => Sirohydrochlorin. Reaction R03947 (BR63_05935), as in step 2 of module M00924.
(8) Sirohydrochlorin => Siroheme. Reaction R02864. No gene is listed for this step.

[Thiamine biosynthesis, prokaryotes, AIR (+ DXP/tyrosine) => TMP/TPP (module M00127, partly present)]
(1) Sulfur-carrier protein => Adenylyl-[sulfur-carrier protein]. Sulfur-carrier protein + ATP <=> Adenylyl-[sulfur-carrier protein] + Diphosphate (R07459, EC 2.7.7.73). Catalysed by sulfur carrier protein ThiS adenylyltransferase: thiF (BR63_18830).
(2) Adenylyl-[sulfur-carrier protein] => Thiocarboxy-[sulfur-carrier protein]. Reaction R07461. No gene is listed for this step.
(3) New starting compound: L-Tyrosine => Iminoglycine. L-Tyrosine + S-Adenosyl-L-methionine + Reduced acceptor <=> Iminoglycine + 4-Cresol + 5'-Deoxyadenosine + L-Methionine + Acceptor (R10246, EC 4.1.99.19). Catalysed by 2-iminoacetate synthase: hydG (BR63_18280), thiH (BR63_18825).
(4) 1-Deoxy-D-xylulose 5-phosphate + Iminoglycine + Thiocarboxy-[sulfur-carrier protein] => 2-[(2R,5Z)-2-Carboxy-4-methylthiazol-5(2H)-ylidene]ethyl phosphate. 1-Deoxy-D-xylulose 5-phosphate + Iminoglycine + Thiocarboxy-[sulfur-carrier protein] <=> 2-[(2R,5Z)-2-Carboxy-4-methylthiazol-5(2H)-ylidene]ethyl phosphate + Sulfur-carrier protein + 2 H2O (R10247, EC 2.8.1.10). Catalysed by thiazole synthase: BR63_18820.
(5) 2-[(2R,5Z)-2-Carboxy-4-methylthiazol-5(2H)-ylidene]ethyl phosphate => 2-(2-Carboxy-4-methylthiazol-5-yl)ethyl phosphate. Reaction R09977. No gene is listed for this step.
(6) New starting compound: Aminoimidazole ribotide => 4-Amino-2-methyl-5-(phosphooxymethyl)pyrimidine. Aminoimidazole ribotide + S-Adenosyl-L-methionine <=> 4-Amino-2-methyl-5-(phosphooxymethyl)pyrimidine + 5'-Deoxyadenosine + L-Methionine + Formate + CO (R03472, EC 4.1.99.17). Catalysed by phosphomethylpyrimidine synthase: thiC (BR63_08250).
(7) 4-Amino-2-methyl-5-(phosphooxymethyl)pyrimidine => 4-Amino-5-hydroxymethyl-2-methylpyrimidine diphosphate. ATP + 4-Amino-2-methyl-5-(phosphooxymethyl)pyrimidine <=> ADP + 4-Amino-5-hydroxymethyl-2-methylpyrimidine diphosphate (R04509, EC 2.7.4.7). Catalysed by hydroxymethylpyrimidine/phosphomethylpyrimidine kinase: thiD (BR63_18835).
(8) 4-Amino-5-hydroxymethyl-2-methylpyrimidine diphosphate + 2-(2-Carboxy-4-methylthiazol-5-yl)ethyl phosphate => Thiamin monophosphate. 4-Amino-5-hydroxymethyl-2-methylpyrimidine diphosphate + 2-(2-Carboxy-4-methylthiazol-5-yl)ethyl phosphate <=> Thiamin monophosphate + Diphosphate + CO2 (R10712, EC 2.5.1.3). Catalysed by thiamine-phosphate pyrophosphorylase: thiE (BR63_18810), BR63_18840.
(9) Thiamin monophosphate => Thiamin diphosphate. Reaction R00617. No gene is listed for this step.

[De novo pyrimidine biosynthesis, glutamine (+ PRPP) => UMP (module M00051, partly present)]
(1) L-Glutamine => Carbamoyl phosphate. 2 ATP + L-Glutamine + HCO3- + H2O <=> 2 ADP + Orthophosphate + L-Glutamate + Carbamoyl phosphate (R00575, EC 6.3.5.5). Catalysed by carbamoyl-phosphate synthase large subunit: carB (BR63_08370), carB (BR63_15105); carbamoyl-phosphate synthase small subunit: carA (BR63_08375), carA (BR63_15100).
(2) Carbamoyl phosphate => N-Carbamoyl-L-aspartate. Carbamoyl phosphate + L-Aspartate <=> Orthophosphate + N-Carbamoyl-L-aspartate (R01397, EC 2.1.3.2). Catalysed by aspartate carbamoyltransferase catalytic subunit: BR63_08385.
(3) N-Carbamoyl-L-aspartate => (S)-Dihydroorotate. (S)-Dihydroorotate + H2O <=> N-Carbamoyl-L-aspartate (R01993, EC 3.5.2.3). Catalysed by dihydroorotase: BR63_08350, BR63_08380.
(4) (S)-Dihydroorotate => Orotate. (S)-Dihydroorotate + NAD+ <=> Orotate + H+ + NADH (R01869, EC 1.3.1.14). Catalysed by dihydroorotate dehydrogenase (NAD+) catalytic subunit: BR63_08340.
(5) Orotate + 5-Phospho-alpha-D-ribose 1-diphosphate => Orotidine 5'-phosphate. Orotidine 5'-phosphate + Diphosphate <=> Orotate + 5-Phospho-alpha-D-ribose 1-diphosphate (R01870, EC 2.4.2.10). Catalysed by orotate phosphoribosyltransferase: BR63_08360.
(6) Orotidine 5'-phosphate => UMP. Orotidine 5'-phosphate <=> UMP + CO2 (R00965, EC 4.1.1.23). Catalysed by orotidine-5'-phosphate decarboxylase: pyrF (BR63_08365).

[Pimeloyl-ACP biosynthesis, BioC-BioH pathway, malonyl-ACP => pimeloyl-ACP (module M00572, partly present)]
(1) Malonyl-[acyl-carrier protein] => Malonyl-[acp] methyl ester. Reaction R09543. No gene is listed for this step.
(2) Malonyl-[acp] methyl ester => 3-Ketoglutaryl-[acp] methyl ester. Malonyl-[acp] methyl ester + Malonyl-[acyl-carrier protein] <=> 3-Ketoglutaryl-[acp] methyl ester + CO2 + Acyl-carrier protein (R10115, EC 2.3.1.179). Catalysed by 3-oxoacyl-[acyl-carrier-protein] synthase II: fabF (BR63_06235).
(3) 3-Ketoglutaryl-[acp] methyl ester => 3-Hydroxyglutaryl-[acp] methyl ester. 3-Ketoglutaryl-[acp] methyl ester + NADPH + H+ <=> 3-Hydroxyglutaryl-[acp] methyl ester + NADP+ (R10116, EC 1.1.1.100). Catalysed by 3-oxoacyl-[acyl-carrier protein] reductase: fabG (BR63_06250), BR63_11870, BR63_18410.
(4) 3-Hydroxyglutaryl-[acp] methyl ester => Enoylglutaryl-[acp] methyl ester. 3-Hydroxyglutaryl-[acp] methyl ester <=> Enoylglutaryl-[acp] methyl ester + H2O (R10117, EC 4.2.1.59). Catalysed by 3-hydroxyacyl-[acyl-carrier-protein] dehydratase: fabZ (BR63_12105).
(5) Enoylglutaryl-[acp] methyl ester => Glutaryl-[acp] methyl ester. Reaction R10118. No gene is listed for this step.
(6) Glutaryl-[acp] methyl ester => 3-Ketopimeloyl-[acp] methyl ester. Glutaryl-[acp] methyl ester + Malonyl-[acyl-carrier protein] <=> 3-Ketopimeloyl-[acp] methyl ester + CO2 + Acyl-carrier protein (R10119, EC 2.3.1.179). Catalysed by 3-oxoacyl-[acyl-carrier-protein] synthase II: fabF.
(7) 3-Ketopimeloyl-[acp] methyl ester => 3-Hydroxypimeloyl-[acp] methyl ester. 3-Ketopimeloyl-[acp] methyl ester + NADPH + H+ <=> 3-Hydroxypimeloyl-[acp] methyl ester + NADP+ (R10120, EC 1.1.1.100). Catalysed by 3-oxoacyl-[acyl-carrier protein] reductase: fabG, BR63_11870, BR63_18410.
(8) 3-Hydroxypimeloyl-[acp] methyl ester => Enoylpimeloyl-[acp] methyl ester. 3-Hydroxypimeloyl-[acp] methyl ester <=> Enoylpimeloyl-[acp] methyl ester + H2O (R10121, EC 4.2.1.59). Catalysed by 3-hydroxyacyl-[acyl-carrier-protein] dehydratase: fabZ.
(9) Enoylpimeloyl-[acp] methyl ester => Pimeloyl-[acyl-carrier protein] methyl ester. Reaction R10122. No gene is listed for this step.
(10) Pimeloyl-[acyl-carrier protein] methyl ester => Pimeloyl-[acyl-carrier protein]. Reaction R09725. No gene is listed for this step.

[Pantothenate biosynthesis, valine/L-aspartate => pantothenate (module M00119, partly present)]
(1) L-Valine <=> 3-Methyl-2-oxobutanoic acid. L-Valine + 2-Oxoglutarate <=> 3-Methyl-2-oxobutanoic acid + L-Glutamate (R01214, EC 2.6.1.42). Catalysed by branched-chain amino acid aminotransferase: BR63_00645, BR63_14155.
(2) 3-Methyl-2-oxobutanoic acid => 2-Dehydropantoate. 5,10-Methylenetetrahydrofolate + 3-Methyl-2-oxobutanoic acid + H2O <=> Tetrahydrofolate + 2-Dehydropantoate (R01226, EC 2.1.2.11). Catalysed by 3-methyl-2-oxobutanoate hydroxymethyltransferase: panB (BR63_14545), panB (BR63_17260), panB (BR63_17500).
(3) 2-Dehydropantoate => (R)-Pantoate. Reaction R02472. No gene is listed for this step.
(4) New starting compound: L-Aspartate => beta-Alanine. L-Aspartate <=> beta-Alanine + CO2 (R00489, EC 4.1.1.11). Catalysed by aspartate 1-decarboxylase: BR63_14555.
(5) (R)-Pantoate + beta-Alanine => Pantothenate. ATP + (R)-Pantoate + beta-Alanine <=> AMP + Diphosphate + Pantothenate (R02473, EC 6.3.2.1). Catalysed by pantoate--beta-alanine ligase: BR63_14550.

[Molybdenum cofactor biosynthesis, GTP => molybdenum cofactor (module M00880, partly present)]
(1) GTP => (8S)-3',8-Cyclo-7,8-dihydroguanosine 5'-triphosphate. GTP + S-Adenosyl-L-methionine + Reduced acceptor <=> (8S)-3',8-Cyclo-7,8-dihydroguanosine 5'-triphosphate + 5'-Deoxyadenosine + L-Methionine + Acceptor (R09394, EC 4.1.99.22). Catalysed by GTP 3',8-cyclase: moaA (BR63_07765).
(2) (8S)-3',8-Cyclo-7,8-dihydroguanosine 5'-triphosphate => Precursor Z. (8S)-3',8-Cyclo-7,8-dihydroguanosine 5'-triphosphate + H2O <=> Precursor Z + Diphosphate (R11372, EC 4.6.1.17). Catalysed by cyclic pyranopterin monophosphate synthase: moaC (BR63_07760).
(3) Precursor Z => Molybdopterin. Reaction R09395. No gene is listed for this step.
(4) Molybdopterin => Adenylated molybdopterin. ATP + Molybdopterin <=> Diphosphate + Adenylated molybdopterin (R09726, EC 2.7.7.75). Catalysed by molybdopterin adenylyltransferase: BR63_07755.
(5) Adenylated molybdopterin => Molybdoenzyme molybdenum cofactor. Adenylated molybdopterin + Molybdate <=> Molybdoenzyme molybdenum cofactor + AMP + H2O (R09735, EC 2.10.1.1). Catalysed by molybdopterin molybdotransferase: BR63_07780, BR63_07785.

[Menaquinone biosynthesis, modified futalosine pathway (module M00931, partly present)]
(1) Chorismate => 3-[(1-Carboxyvinyl)oxy]benzoate. Chorismate <=> 3-[(1-Carboxyvinyl)oxy]benzoate + H2O (R10666, EC 4.2.1.151). Catalysed by chorismate dehydratase: BR63_14135.
(2) 3-[(1-Carboxyvinyl)oxy]benzoate => 6-Amino-6-deoxyfutalosine. S-Adenosyl-L-methionine + 3-[(1-Carboxyvinyl)oxy]benzoate + H2O <=> 6-Amino-6-deoxyfutalosine + L-Methionine + HCO3- (R10667, EC 2.5.1.120). Catalysed by aminodeoxyfutalosine synthase: mqnE (BR63_14140).
(3) 6-Amino-6-deoxyfutalosine => Dehypoxanthine futalosine. Reaction R10668. No gene is listed for this step.
(4) Dehypoxanthine futalosine => Cyclic dehypoxanthine futalosine. Dehypoxanthine futalosine + S-Adenosyl-L-methionine <=> Cyclic dehypoxanthine futalosine + 5'-Deoxyadenosine + L-Methionine (R08588, EC 1.21.98.1). Catalysed by cyclic dehypoxanthinyl futalosine synthase: mqnC (BR63_14130).
(5) Cyclic dehypoxanthine futalosine => 1,4-Dihydroxy-6-naphthoate. Reaction R08589. No gene is listed for this step.

[Further reactions]
* L-Glutamate => L-Glutamyl-tRNA(Glu). tRNA(Glu) + L-Glutamate + ATP <=> L-Glutamyl-tRNA(Glu) + Diphosphate + AMP (R05578, EC 6.1.1.24). Catalysed by nondiscriminating glutamyl-tRNA synthetase: BR63_14685.
* Demethylmenaquinol => Menaquinol. Demethylmenaquinol + S-Adenosyl-L-methionine <=> Menaquinol + S-Adenosyl-L-homocysteine (R09736, EC 2.1.1.163). Catalysed by demethylmenaquinone methyltransferase / 2-methoxy-6-polyprenyl-1,4-benzoquinol methylase: BR63_07900.
* 4-Hydroxybenzoate + all-trans-Polyprenyl diphosphate => 4-Hydroxy-3-polyprenylbenzoate. all-trans-Polyprenyl diphosphate + 4-Hydroxybenzoate <=> 4-Hydroxy-3-polyprenylbenzoate + Diphosphate (R05000, EC 2.5.1.39). Catalysed by 4-hydroxybenzoate polyprenyltransferase: BR63_07905.
* 4-Hydroxy-3-polyprenylbenzoate => 2-Polyprenylphenol. 2-Polyprenylphenol + CO2 <=> 4-Hydroxy-3-polyprenylbenzoate (R04985, EC 4.1.1.98). Catalysed by 4-hydroxy-3-polyprenylbenzoate decarboxylase: BR63_07910; flavin prenyltransferase: BR63_07750.
* 2-Methoxy-6-all-trans-polyprenyl-1,4-benzoquinol => 5-Methoxy-2-methyl-3-(all-trans-polyprenyl)benzene-1,4-diol. S-Adenosyl-L-methionine + 2-Methoxy-6-all-trans-polyprenyl-1,4-benzoquinol <=> S-Adenosyl-L-homocysteine + 5-Methoxy-2-methyl-3-(all-trans-polyprenyl)benzene-1,4-diol (R09737, EC 2.1.1.201). Catalysed by demethylmenaquinone methyltransferase / 2-methoxy-6-polyprenyl-1,4-benzoquinol methylase: BR63_07900.
* L-Formylkynurenine => L-Kynurenine. L-Formylkynurenine + H2O <=> Formate + L-Kynurenine (R01959, EC 3.5.1.9). Catalysed by arylformamidase: BR63_09250.
* 7,8-Dihydroneopterin => 6-(Hydroxymethyl)-7,8-dihydropterin. 7,8-Dihydroneopterin <=> Glycolaldehyde + 6-(Hydroxymethyl)-7,8-dihydropterin (R03504, EC 4.1.2.25). Catalysed by 7,8-dihydroneopterin aldolase/epimerase/oxygenase: folB (BR63_14530).
* 6-(Hydroxymethyl)-7,8-dihydropterin => Dihydropteroate. 6-(Hydroxymethyl)-7,8-dihydropterin + 4-Aminobenzoate <=> Dihydropteroate + H2O (R03066, EC 2.5.1.15). Catalysed by dihydropteroate synthase: folP (BR63_14525).
* 6-Hydroxymethyl-7,8-dihydropterin diphosphate => Dihydropteroate. 6-Hydroxymethyl-7,8-dihydropterin diphosphate + 4-Aminobenzoate <=> Diphosphate + Dihydropteroate (R03067, EC 2.5.1.15). Catalysed by dihydropteroate synthase: folP.
* Dihydropteroate => Dihydrofolate. ATP + Dihydropteroate + L-Glutamate <=> ADP + Orthophosphate + Dihydrofolate (R02237, EC 6.3.2.12, 6.3.2.17). Catalysed by dihydrofolate synthase / folylpolyglutamate synthase: BR63_15580.
* D-Glucose 1-phosphate => UDP-glucose. UTP + D-Glucose 1-phosphate <=> Diphosphate + UDP-glucose (R00289, EC 2.7.7.9). Catalysed by UTP--glucose-1-phosphate uridylyltransferase: galU (BR63_12795).
* Thiamine => Thiamin diphosphate. ATP + Thiamine <=> AMP + Thiamin diphosphate (R00619, EC 2.7.6.2). Catalysed by thiamine pyrophosphokinase: BR63_06440.
* Pimelate => Pimeloyl-CoA. ATP + Pimelate + CoA <=> AMP + Diphosphate + Pimeloyl-CoA (R03209, EC 6.2.1.14). Catalysed by 6-carboxyhexanoate--CoA ligase: BR63_04280.
* Phosphoenolpyruvate => (2R)-O-Phospho-3-sulfolactate. (2R)-O-Phospho-3-sulfolactate <=> Sulfite + Phosphoenolpyruvate (R07476, EC 4.4.1.19). Catalysed by phosphosulfolactate synthase: BR63_07920.
* (2R)-O-Phospho-3-sulfolactate => (2R)-3-Sulfolactate. (2R)-O-Phospho-3-sulfolactate + H2O <=> (2R)-3-Sulfolactate + Orthophosphate (R05789, EC 3.1.3.71). Catalysed by 2-phosphosulfolactate phosphatase: BR63_07925.
* 8-Amino-7-(carboxyamino)nonanoate => Dethiobiotin. 8-Amino-7-(carboxyamino)nonanoate + ATP <=> Dethiobiotin + ADP + Orthophosphate (R12934, EC 6.3.3.3). Catalysed by dethiobiotin synthetase: bioD.
* D-Ribose 5-phosphate + D-Glyceraldehyde 3-phosphate + L-Glutamine => Pyridoxal phosphate. D-Ribose 5-phosphate + D-Glyceraldehyde 3-phosphate + L-Glutamine <=> Pyridoxal phosphate + L-Glutamate + 3 H2O + Orthophosphate (R10089, EC 4.3.3.6). Catalysed by pyridoxal 5'-phosphate synthase pdxS subunit: pdxS (BR63_04350); pyridoxal 5'-phosphate synthase pdxT subunit: pdxT (BR63_04355), pdxT (BR63_13545).
* Chorismate => 4-Amino-4-deoxychorismate. Chorismate + L-Glutamine <=> 4-Amino-4-deoxychorismate + L-Glutamate (R01716, EC 2.6.1.85). Catalysed by para-aminobenzoate synthetase component II: BR63_14145; para-aminobenzoate synthetase component I: pabB (BR63_14150).
* GTP => 7,8-Dihydroneopterin 3'-triphosphate. GTP + H2O <=> 7,8-Dihydroneopterin 3'-triphosphate + Formate (R00424, EC 3.5.4.16). Catalysed by GTP cyclohydrolase IA: folE (BR63_05385).
* 4-Methyl-5-(2-phosphooxyethyl)thiazole + 4-Amino-5-hydroxymethyl-2-methylpyrimidine diphosphate => Thiamin monophosphate. 4-Amino-5-hydroxymethyl-2-methylpyrimidine diphosphate + 4-Methyl-5-(2-phosphooxyethyl)thiazole <=> Diphosphate + Thiamin monophosphate (R03223, EC 2.5.1.3). Catalysed by thiamine-phosphate pyrophosphorylase: thiE, BR63_18840.
* NAD+ => NADP+. ATP + NAD+ <=> ADP + NADP+ (R00104, EC 2.7.1.23). Catalysed by NAD+ kinase: BR63_03970.
* 6-Hydroxymethyl-7,8-dihydropterin diphosphate => N-[(7,8-Dihydropterin-6-yl)methyl]-4-(beta-D-ribofuranosyl)aniline 5'-phosphate. 6-Hydroxymethyl-7,8-dihydropterin diphosphate + 4-(beta-D-Ribofuranosyl)aniline 5'-phosphate <=> N-[(7,8-Dihydropterin-6-yl)methyl]-4-(beta-D-ribofuranosyl)aniline 5'-phosphate + Diphosphate (R10339, EC 2.5.1.105). Catalysed by 7,8-dihydropterin-6-yl-methyl-4-(beta-D-ribofuranosyl)aminobenzene 5'-phosphate synthase: BR63_07805.
* Tetrahydrofolate <=> THF-L-glutamate. ATP + Tetrahydrofolate + L-Glutamate <=> ADP + Orthophosphate + THF-L-glutamate (R00942, EC 6.3.2.17). Catalysed by dihydrofolate synthase / folylpolyglutamate synthase: BR63_15580.
* 4-Amino-5-hydroxymethyl-2-methylpyrimidine => 4-Amino-2-methyl-5-(phosphooxymethyl)pyrimidine. ATP + 4-Amino-5-hydroxymethyl-2-methylpyrimidine <=> ADP + 4-Amino-2-methyl-5-(phosphooxymethyl)pyrimidine (R03471, EC 2.7.1.49). Catalysed by hydroxymethylpyrimidine/phosphomethylpyrimidine kinase: thiD.
* 5-(2-Hydroxyethyl)-4-methylthiazole => 4-Methyl-5-(2-phosphooxyethyl)thiazole. ATP + 5-(2-Hydroxyethyl)-4-methylthiazole <=> ADP + 4-Methyl-5-(2-phosphooxyethyl)thiazole (R04448, EC 2.7.1.50). Catalysed by hydroxyethylthiazole kinase: thiM (BR63_08255).
* Enzyme N6-(dihydrolipoyl)lysine <=> Enzyme N6-(lipoyl)lysine. Enzyme N6-(dihydrolipoyl)lysine + NAD+ <=> Enzyme N6-(lipoyl)lysine + NADH + H+ (R07618, EC 1.8.1.4). Catalysed by dihydrolipoyl dehydrogenase: lpdA (BR63_02285), lpdA (BR63_11035), lpdA (BR63_11875), lpdA (BR63_14105), lpdA (BR63_16925).
* Pyridoxal <=> Pyridoxal phosphate. ATP + Pyridoxal <=> ADP + Pyridoxal phosphate (R00174, EC 2.7.1.35). Catalysed by pyridoxine kinase: BR63_13690.
* L-Methionine => S-Adenosyl-L-methionine. Orthophosphate + Diphosphate + S-Adenosyl-L-methionine <=> ATP + L-Methionine + H2O (R00177, EC 2.5.1.6). Catalysed by S-adenosylmethionine synthetase: BR63_06500, BR63_15960.
* Nicotinate => Nicotinate D-ribonucleotide. Nicotinate D-ribonucleotide + Diphosphate + ADP + Orthophosphate <=> Nicotinate + 5-Phospho-alpha-D-ribose 1-diphosphate + ATP + H2O + H+ (R01724, EC 6.3.4.21). Catalysed by nicotinate phosphoribosyltransferase: BR63_00120.
* Cob(I)alamin => Cobamide coenzyme. ATP + Cob(I)alamin <=> Triphosphate + Cobamide coenzyme (R01492, EC 2.5.1.17). Catalysed by cob(I)alamin adenosyltransferase: BR63_04190, BR63_04690, BR63_08305.
* Pyridoxine <=> Pyridoxine phosphate. ATP + Pyridoxine <=> ADP + Pyridoxine phosphate (R01909, EC 2.7.1.35). Catalysed by pyridoxine kinase: BR63_13690.
* L-Cysteine => [Enzyme]-S-sulfanylcysteine. [Enzyme]-cysteine + L-Cysteine <=> [Enzyme]-S-sulfanylcysteine + L-Alanine (R07460, EC 2.8.1.7). Catalysed by cysteine desulfurase: nifS (BR63_02665).
* Octanoic acid => [Lipoyl-carrier protein E2]-N6-octanoyl-L-lysine. ATP + Octanoic acid + Lipoyl-carrier protein E2 <=> [Lipoyl-carrier protein E2]-N6-octanoyl-L-lysine + AMP + Diphosphate (R12429, EC 6.3.1.20). Catalysed by lipoate---protein ligase: BR63_10570.
* THF-polyglutamate <=> THF-polyglutamate. ATP + THF-polyglutamate(n) + L-Glutamate <=> ADP + Orthophosphate + THF-polyglutamate(n+1) (R04241, EC 6.3.2.17). Catalysed by dihydrofolate synthase / folylpolyglutamate synthase: BR63_15580.

[Other genes on the map]
* folK (BR63_14535): 2-amino-4-hydroxy-6-hydroxymethyldihydropteridine diphosphokinase [K00950; EC 2.7.6.3]

[Modules complete in this genome]
* Adenine ribonucleotide biosynthesis, IMP => ADP,ATP (M00049)
* Pyrimidine ribonucleotide biosynthesis, UMP => UDP/UTP,CDP/CTP (M00052)
* C1-unit interconversion, prokaryotes (M00140)
* NAD biosynthesis, aspartate => quinolinate => NAD (M00115)
* Coenzyme A biosynthesis, pantothenate => CoA (M00120)
* Biotin biosynthesis, pimeloyl-ACP/CoA => biotin (M00123)
* Biotin biosynthesis, BioW pathway, pimelate => pimeloyl-CoA => biotin (M00577)
* Heme biosynthesis, archaea, siroheme => heme (M00847)
* Lipoic acid biosynthesis, plants and bacteria, octanoyl-ACP => dihydrolipoyl-E2/H (M00881)
* Pyridoxal phosphate biosynthesis, R5P + glyceraldehyde-3P + glutamine => pyridoxal-P (M00916)
* Cobalamin biosynthesis, anaerobic, uroporphyrinogen III => sirohydrochlorin => cobyrinate a,c-diamide (M00924)
